# Biosynthesis of secondary metabolites - Enterobacter dykesii (part 1 of 3)
KEGG pathway edy01110
Organism: Enterobacter dykesii (Prokaryotes > Bacteria > Enterobacteria > Enterobacter)
Projected from a reference pathway through KEGG orthologs, so not all of it need apply to this organism.
Class: Pathway map

Heme biosynthesis, plants and bacteria, glutamate => heme (module M00121, complete in this genome):
1. L-Glutamate <=> L-Glutamyl-tRNA(Glu). tRNA(Glu) + L-Glutamate + ATP <=> L-Glutamyl-tRNA(Glu) + Diphosphate + AMP (R05578, EC 6.1.1.17). Catalysed by glutamyl-tRNA synthetase: gltX (F0320_15520).
2. L-Glutamyl-tRNA(Glu) <=> (S)-4-Amino-5-oxopentanoate. L-Glutamyl-tRNA(Glu) + NADPH + H+ <=> (S)-4-Amino-5-oxopentanoate + tRNA(Glu) + NADP+ (R04109, EC 1.2.1.70). Catalysed by glutamyl-tRNA reductase: hemA (F0320_12445).
3. (S)-4-Amino-5-oxopentanoate <=> 5-Aminolevulinate. 5-Aminolevulinate <=> (S)-4-Amino-5-oxopentanoate (R02272, EC 5.4.3.8). Catalysed by glutamate-1-semialdehyde 2,1-aminomutase: hemL (F0320_03585).
4. 5-Aminolevulinate <=> Porphobilinogen. 2 5-Aminolevulinate <=> Porphobilinogen + 2 H2O (R00036, EC 4.2.1.24). Catalysed by porphobilinogen synthase: hemB (F0320_04245).
5. Porphobilinogen <=> Hydroxymethylbilane. 4 Porphobilinogen + H2O <=> Hydroxymethylbilane + 4 Ammonia (R00084, EC 2.5.1.61). Catalysed by hydroxymethylbilane synthase: hemC (F0320_20795).
6. Hydroxymethylbilane <=> Uroporphyrinogen III. Hydroxymethylbilane <=> Uroporphyrinogen III + H2O (R03165, EC 4.2.1.75). Catalysed by uroporphyrinogen-III synthase: hemD (F0320_20800).
7. Uroporphyrinogen III <=> Coproporphyrinogen III. Uroporphyrinogen III <=> Coproporphyrinogen III + 4 CO2 (R03197, EC 4.1.1.37). Catalysed by uroporphyrinogen decarboxylase: hemE (F0320_01010).
8. Coproporphyrinogen III <=> Protoporphyrinogen IX. Coproporphyrinogen III + Oxygen <=> Protoporphyrinogen IX + 2 CO2 + 2 H2O (R03220, EC 1.3.3.3). Catalysed by coproporphyrinogen III oxidase: hemF (F0320_15655). Alternatively: Coproporphyrinogen III + 2 S-Adenosyl-L-methionine <=> Protoporphyrinogen IX + 2 CO2 + 2 L-Methionine + 2 5'-Deoxyadenosine (R06895, EC 1.3.98.3). Catalysed by oxygen-independent coproporphyrinogen III oxidase: hemN (F0320_21470).
9. Protoporphyrinogen IX <=> Protoporphyrin. Protoporphyrinogen IX + 3 Quinone <=> Protoporphyrin + 3 Hydroquinone (R09489, EC 1.3.5.3). Catalysed by menaquinone-dependent protoporphyrinogen oxidase: hemG (F0320_20595).
10. Protoporphyrin <=> Heme. Protoporphyrin + Fe2+ <=> Heme + 2 H+ (R00310, EC 4.98.1.1). Catalysed by protoporphyrin/coproporphyrin ferrochelatase: hemH (F0320_04840).

Valine/isoleucine biosynthesis, pyruvate => valine / 2-oxobutanoate => isoleucine (module M00019, complete in this genome):
1. Pyruvate <=> (S)-2-Acetolactate. (S)-2-Acetolactate + CO2 <=> 2 Pyruvate (R00226, EC 2.2.1.6). Catalysed by acetolactate synthase I/II/III large subunit: ilvB (F0320_00135), ilvI (F0320_03235), alsS (F0320_05250), ilvG (F0320_20960); acetolactate synthase I/III small subunit: ilvN (F0320_00140), ilvN (F0320_03240); acetolactate synthase II small subunit: ilvM (F0320_20955).
2. (S)-2-Acetolactate <=> 3-Hydroxy-3-methyl-2-oxobutanoic acid (R05071, EC 1.1.1.86). Catalysed by ketol-acid reductoisomerase: ilvC (F0320_20930).
3. 3-Hydroxy-3-methyl-2-oxobutanoic acid <=> (R)-2,3-Dihydroxy-3-methylbutanoate. (R)-2,3-Dihydroxy-3-methylbutanoate + NADP+ <=> 3-Hydroxy-3-methyl-2-oxobutanoic acid + NADPH + H+ (R04440, EC 1.1.1.86). Catalysed by ketol-acid reductoisomerase: ilvC.
Alternative to steps 2-3: (S)-2-Acetolactate => (R)-2,3-Dihydroxy-3-methylbutanoate. (R)-2,3-Dihydroxy-3-methylbutanoate + NADP+ <=> (S)-2-Acetolactate + NADPH + H+ (R04439, EC 1.1.1.86). Catalysed by ketol-acid reductoisomerase: ilvC.
4. (R)-2,3-Dihydroxy-3-methylbutanoate <=> 3-Methyl-2-oxobutanoic acid. (R)-2,3-Dihydroxy-3-methylbutanoate <=> 3-Methyl-2-oxobutanoic acid + H2O (R04441, EC 4.2.1.9). Catalysed by dihydroxy-acid dehydratase: ilvD (F0320_20945).
5. 3-Methyl-2-oxobutanoic acid <=> L-Valine. L-Valine + 2-Oxoglutarate <=> 3-Methyl-2-oxobutanoic acid + L-Glutamate (R01214, EC 2.6.1.42). Catalysed by branched-chain amino acid aminotransferase: ilvE (F0320_20950).
6. New starting compound: 2-Oxobutanoate <=> (S)-2-Aceto-2-hydroxybutanoate. Pyruvate + 2-Oxobutanoate <=> (S)-2-Aceto-2-hydroxybutanoate + CO2 (R08648, EC 2.2.1.6). Catalysed by acetolactate synthase I/II/III large subunit: ilvB, ilvI, alsS, ilvG; acetolactate synthase I/III small subunit: ilvN; acetolactate synthase II small subunit: ilvM.
7. (S)-2-Aceto-2-hydroxybutanoate <=> (R)-3-Hydroxy-3-methyl-2-oxopentanoate (R05069, EC 1.1.1.86). Catalysed by ketol-acid reductoisomerase: ilvC.
8. (R)-3-Hydroxy-3-methyl-2-oxopentanoate <=> (R)-2,3-Dihydroxy-3-methylpentanoate. (R)-2,3-Dihydroxy-3-methylpentanoate + NADP+ <=> (R)-3-Hydroxy-3-methyl-2-oxopentanoate + NADPH + H+ (R05068, EC 1.1.1.86). Catalysed by ketol-acid reductoisomerase: ilvC.
9. (R)-2,3-Dihydroxy-3-methylpentanoate <=> (S)-3-Methyl-2-oxopentanoic acid. (R)-2,3-Dihydroxy-3-methylpentanoate <=> (S)-3-Methyl-2-oxopentanoic acid + H2O (R05070, EC 4.2.1.9). Catalysed by dihydroxy-acid dehydratase: ilvD.
10. (S)-3-Methyl-2-oxopentanoic acid <=> L-Isoleucine. L-Isoleucine + 2-Oxoglutarate <=> (S)-3-Methyl-2-oxopentanoic acid + L-Glutamate (R02199, EC 2.6.1.42). Catalysed by branched-chain amino acid aminotransferase: ilvE.

Histidine biosynthesis, PRPP => histidine (module M00026, complete in this genome):
1. 5-Phospho-alpha-D-ribose 1-diphosphate <=> 1-(5-Phospho-D-ribosyl)-ATP. 1-(5-Phospho-D-ribosyl)-ATP + Diphosphate <=> ATP + 5-Phospho-alpha-D-ribose 1-diphosphate (R01071, EC 2.4.2.17). Catalysed by ATP phosphoribosyltransferase: hisG (F0320_13995).
2. 1-(5-Phospho-D-ribosyl)-ATP <=> Phosphoribosyl-AMP. 1-(5-Phospho-D-ribosyl)-ATP + H2O <=> Phosphoribosyl-AMP + Diphosphate (R04035, EC 3.6.1.31). Catalysed by phosphoribosyl-AMP cyclohydrolase / phosphoribosyl-ATP pyrophosphohydrolase: hisIE (F0320_14030).
3. Phosphoribosyl-AMP <=> 5-(5-Phospho-D-ribosylaminoformimino)-1-(5-phosphoribosyl)-imidazole-4-carboxamide. Phosphoribosyl-AMP + H2O <=> 5-(5-Phospho-D-ribosylaminoformimino)-1-(5-phosphoribosyl)-imidazole-4-carboxamide (R04037, EC 3.5.4.19). Catalysed by phosphoribosyl-AMP cyclohydrolase / phosphoribosyl-ATP pyrophosphohydrolase: hisIE.
4. 5-(5-Phospho-D-ribosylaminoformimino)-1-(5-phosphoribosyl)-imidazole-4-carboxamide <=> N-(5'-Phospho-D-1'-ribulosylformimino)-5-amino-1-(5''-phospho-D-ribosyl)-4-imidazolecarboxamide (R04640, EC 5.3.1.16). Catalysed by phosphoribosylformimino-5-aminoimidazole carboxamide ribotide isomerase: hisA (F0320_14020).
5. N-(5'-Phospho-D-1'-ribulosylformimino)-5-amino-1-(5''-phospho-D-ribosyl)-4-imidazolecarboxamide <=> D-erythro-1-(Imidazol-4-yl)glycerol 3-phosphate. N-(5'-Phospho-D-1'-ribulosylformimino)-5-amino-1-(5''-phospho-D-ribosyl)-4-imidazolecarboxamide + L-Glutamine <=> D-erythro-1-(Imidazol-4-yl)glycerol 3-phosphate + 1-(5'-Phosphoribosyl)-5-amino-4-imidazolecarboxamide + L-Glutamate (R04558, EC 4.3.2.10). Catalysed by imidazole glycerol-phosphate synthase subunit HisF: hisF (F0320_14025); imidazole glycerol-phosphate synthase subunit HisH: hisH (F0320_14015).
6. D-erythro-1-(Imidazol-4-yl)glycerol 3-phosphate <=> 3-(Imidazol-4-yl)-2-oxopropyl phosphate. D-erythro-1-(Imidazol-4-yl)glycerol 3-phosphate <=> 3-(Imidazol-4-yl)-2-oxopropyl phosphate + H2O (R03457, EC 4.2.1.19). Catalysed by imidazoleglycerol-phosphate dehydratase / histidinol-phosphatase: hisB (F0320_14010).
7. 3-(Imidazol-4-yl)-2-oxopropyl phosphate <=> L-Histidinol phosphate. L-Histidinol phosphate + 2-Oxoglutarate <=> 3-(Imidazol-4-yl)-2-oxopropyl phosphate + L-Glutamate (R03243, EC 2.6.1.9). Catalysed by histidinol-phosphate aminotransferase: hisC (F0320_14005).
8. L-Histidinol phosphate <=> L-Histidinol. L-Histidinol phosphate + H2O <=> L-Histidinol + Orthophosphate (R03013, EC 3.1.3.15). Catalysed by imidazoleglycerol-phosphate dehydratase / histidinol-phosphatase: hisB.
9. L-Histidinol <=> L-Histidinal. L-Histidinol + NAD+ <=> L-Histidinal + NADH + H+ (R03012, EC 1.1.1.23). Catalysed by histidinol dehydrogenase: hisD (F0320_14000).
10. L-Histidinal <=> L-Histidine. L-Histidinal + H2O + NAD+ <=> L-Histidine + NADH + H+ (R01163, EC 1.1.1.23). Catalysed by histidinol dehydrogenase: hisD.

Riboflavin biosynthesis, plants and bacteria, GTP => riboflavin/FMN/FAD (module M00125, complete in this genome):
1. GTP <=> 2,5-Diamino-6-(5-phospho-D-ribosylamino)pyrimidin-4(3H)-one. GTP + 4 H2O <=> Formate + 2,5-Diamino-6-(5-phospho-D-ribosylamino)pyrimidin-4(3H)-one + 2 Orthophosphate (R00425, EC 3.5.4.25). Catalysed by GTP cyclohydrolase II: ribA (F0320_11925).
2. 2,5-Diamino-6-(5-phospho-D-ribosylamino)pyrimidin-4(3H)-one <=> 5-Amino-6-(5'-phosphoribosylamino)uracil. 2,5-Diamino-6-(5-phospho-D-ribosylamino)pyrimidin-4(3H)-one + H2O <=> 5-Amino-6-(5'-phosphoribosylamino)uracil + Ammonia (R03459, EC 3.5.4.26). Catalysed by diaminohydroxyphosphoribosylaminopyrimidine deaminase / 5-amino-6-(5-phosphoribosylamino)uracil reductase: ribD (F0320_04470).
3. 5-Amino-6-(5'-phosphoribosylamino)uracil <=> 5-Amino-6-(5'-phospho-D-ribitylamino)uracil. 5-Amino-6-(5'-phospho-D-ribitylamino)uracil + NADP+ <=> 5-Amino-6-(5'-phosphoribosylamino)uracil + NADPH + H+ (R03458, EC 1.1.1.193). Catalysed by diaminohydroxyphosphoribosylaminopyrimidine deaminase / 5-amino-6-(5-phosphoribosylamino)uracil reductase: ribD.
4. 5-Amino-6-(5'-phospho-D-ribitylamino)uracil <=> 5-Amino-6-(1-D-ribitylamino)uracil. 5-Amino-6-(5'-phospho-D-ribitylamino)uracil + H2O <=> 5-Amino-6-(1-D-ribitylamino)uracil + Orthophosphate (R07280, EC 3.1.3.104). Catalysed by FMN hydrolase / 5-amino-6-(5-phospho-D-ribitylamino)uracil phosphatase: F0320_06565; FMN hydrolase / 5-amino-6-(5-phospho-D-ribitylamino)uracil phosphatase: yigB (F0320_20760).
5. New starting compound: D-Ribulose 5-phosphate <=> L-3,4-Dihydroxybutan-2-one 4-phosphate. D-Ribulose 5-phosphate <=> L-3,4-Dihydroxybutan-2-one 4-phosphate + Formate (R07281, EC 4.1.99.12). Catalysed by 3,4-dihydroxy 2-butanone 4-phosphate synthase: ribB (F0320_18310).
6. 5-Amino-6-(1-D-ribitylamino)uracil + L-3,4-Dihydroxybutan-2-one 4-phosphate <=> 6,7-Dimethyl-8-(D-ribityl)lumazine. 5-Amino-6-(1-D-ribitylamino)uracil + L-3,4-Dihydroxybutan-2-one 4-phosphate <=> 6,7-Dimethyl-8-(D-ribityl)lumazine + 2 H2O + Orthophosphate (R04457, EC 2.5.1.78). Catalysed by 6,7-dimethyl-8-ribityllumazine synthase: ribE (F0320_04475).
7. 6,7-Dimethyl-8-(D-ribityl)lumazine <=> Riboflavin. 2 6,7-Dimethyl-8-(D-ribityl)lumazine <=> Riboflavin + 5-Amino-6-(1-D-ribitylamino)uracil (R00066, EC 2.5.1.9). Catalysed by riboflavin synthase: F0320_08990.
8. Riboflavin <=> FMN. ATP + Riboflavin <=> ADP + FMN (R00549, EC 2.7.1.26). Catalysed by riboflavin kinase / FMN adenylyltransferase: ribF (F0320_03045).
9. FMN <=> FAD. ATP + FMN <=> Diphosphate + FAD (R00161, EC 2.7.7.2). Catalysed by riboflavin kinase / FMN adenylyltransferase: ribF.

Menaquinone biosynthesis, chorismate (+ polyprenyl-PP) => menaquinol (module M00116, complete in this genome):
1. Chorismate <=> Isochorismate (R01717, EC 5.4.4.2). Catalysed by isochorismate synthase: entC (F0320_05360); menaquinone-specific isochorismate synthase: menF (F0320_14945).
2. Isochorismate <=> 2-Succinyl-5-enolpyruvyl-6-hydroxy-3-cyclohexene-1-carboxylate. Isochorismate + 2-Oxoglutarate <=> 2-Succinyl-5-enolpyruvyl-6-hydroxy-3-cyclohexene-1-carboxylate + CO2 (R08165, EC 2.2.1.9). Catalysed by 2-succinyl-5-enolpyruvyl-6-hydroxy-3-cyclohexene-1-carboxylate synthase: menD (F0320_14940).
3. 2-Succinyl-5-enolpyruvyl-6-hydroxy-3-cyclohexene-1-carboxylate <=> (1R,6R)-6-Hydroxy-2-succinylcyclohexa-2,4-diene-1-carboxylate. 2-Succinyl-5-enolpyruvyl-6-hydroxy-3-cyclohexene-1-carboxylate <=> (1R,6R)-6-Hydroxy-2-succinylcyclohexa-2,4-diene-1-carboxylate + Pyruvate (R08166, EC 4.2.99.20). Catalysed by 2-succinyl-6-hydroxy-2,4-cyclohexadiene-1-carboxylate synthase: menH (F0320_14935).
4. (1R,6R)-6-Hydroxy-2-succinylcyclohexa-2,4-diene-1-carboxylate <=> 2-Succinylbenzoate. 2-Succinylbenzoate + H2O <=> (1R,6R)-6-Hydroxy-2-succinylcyclohexa-2,4-diene-1-carboxylate (R04031, EC 4.2.1.113). Catalysed by o-succinylbenzoate synthase: menC (F0320_14925).
5. 2-Succinylbenzoate <=> 2-Succinylbenzoyl-CoA. ATP + 2-Succinylbenzoate + CoA <=> AMP + Diphosphate + 2-Succinylbenzoyl-CoA (R04030, EC 6.2.1.26). Catalysed by o-succinylbenzoate---CoA ligase: menE (F0320_14920).
6. 2-Succinylbenzoyl-CoA <=> 1,4-Dihydroxy-2-naphthoyl-CoA. 2-Succinylbenzoyl-CoA <=> 1,4-Dihydroxy-2-naphthoyl-CoA + H2O (R07263, EC 4.1.3.36). Catalysed by naphthoate synthase: menB (F0320_14930).
7. 1,4-Dihydroxy-2-naphthoyl-CoA <=> 1,4-Dihydroxy-2-naphthoate. 1,4-Dihydroxy-2-naphthoyl-CoA + H2O <=> 1,4-Dihydroxy-2-naphthoate + CoA (R07262, EC 3.1.2.28). Catalysed by 1,4-dihydroxy-2-naphthoyl-CoA hydrolase: menI (F0320_08815).
8. 1,4-Dihydroxy-2-naphthoate + all-trans-Polyprenyl diphosphate <=> Demethylmenaquinol. all-trans-Polyprenyl diphosphate + 1,4-Dihydroxy-2-naphthoate <=> Demethylmenaquinol + Diphosphate + CO2 (R10757, EC 2.5.1.74). Catalysed by 1,4-dihydroxy-2-naphthoate polyprenyltransferase: menA (F0320_21190).
9. Demethylmenaquinol <=> Menaquinol. Demethylmenaquinol + S-Adenosyl-L-methionine <=> Menaquinol + S-Adenosyl-L-homocysteine (R09736, EC 2.1.1.163). Catalysed by demethylmenaquinone methyltransferase / 2-methoxy-6-polyprenyl-1,4-benzoquinol methylase: ubiE (F0320_20670).

Ubiquinone biosynthesis, prokaryotes, chorismate (+ polyprenyl-PP) => ubiquinol (module M00117, complete in this genome):
1. Chorismate <=> 4-Hydroxybenzoate. 4-Hydroxybenzoate + Pyruvate <=> Chorismate (R01302, EC 4.1.3.40). Catalysed by chorismate lyase: ubiC (F0320_01190).
2. 4-Hydroxybenzoate + all-trans-Polyprenyl diphosphate <=> 4-Hydroxy-3-polyprenylbenzoate. all-trans-Polyprenyl diphosphate + 4-Hydroxybenzoate <=> 4-Hydroxy-3-polyprenylbenzoate + Diphosphate (R05000, EC 2.5.1.39). Catalysed by 4-hydroxybenzoate polyprenyltransferase: ubiA (F0320_01195).
3. 4-Hydroxy-3-polyprenylbenzoate <=> 2-Polyprenylphenol. 2-Polyprenylphenol + CO2 <=> 4-Hydroxy-3-polyprenylbenzoate (R04985, EC 4.1.1.98). Catalysed by 4-hydroxy-3-polyprenylbenzoate decarboxylase: ubiD (F0320_20630); flavin prenyltransferase: F0320_15185, F0320_17130.
4. 2-Polyprenylphenol <=> 2-Polyprenyl-6-hydroxyphenol. 2-Polyprenylphenol + NADPH + H+ + Oxygen <=> 2-Polyprenyl-6-hydroxyphenol + NADP+ + H2O (R08768, EC 1.14.13.240). Catalysed by 2-polyprenylphenol 6-hydroxylase: ubiI (F0320_17745).
5. 2-Polyprenyl-6-hydroxyphenol <=> 2-Polyprenyl-6-methoxyphenol. 2-Polyprenyl-6-hydroxyphenol + S-Adenosyl-L-methionine <=> 2-Polyprenyl-6-methoxyphenol + S-Adenosyl-L-homocysteine (R08769, EC 2.1.1.222). Catalysed by 2-polyprenyl-6-hydroxyphenyl methylase / 3-demethylubiquinone-9 3-methyltransferase: ubiG (F0320_14865).
6. 2-Polyprenyl-6-methoxyphenol <=> 2-Methoxy-6-all-trans-polyprenyl-1,4-benzoquinol. 2-Polyprenyl-6-methoxyphenol + Oxygen <=> 2-Methoxy-6-all-trans-polyprenyl-1,4-benzoquinol + H2O (R12658, EC 1.14.13.-). Catalysed by 2-octaprenyl-6-methoxyphenol hydroxylase: ubiH (F0320_17750).
7. 2-Methoxy-6-all-trans-polyprenyl-1,4-benzoquinol <=> 5-Methoxy-2-methyl-3-(all-trans-polyprenyl)benzene-1,4-diol. S-Adenosyl-L-methionine + 2-Methoxy-6-all-trans-polyprenyl-1,4-benzoquinol <=> S-Adenosyl-L-homocysteine + 5-Methoxy-2-methyl-3-(all-trans-polyprenyl)benzene-1,4-diol (R09737, EC 2.1.1.201). Catalysed by demethylmenaquinone methyltransferase / 2-methoxy-6-polyprenyl-1,4-benzoquinol methylase: ubiE.
8. 5-Methoxy-2-methyl-3-(all-trans-polyprenyl)benzene-1,4-diol <=> 3-Demethylubiquinol. 5-Methoxy-2-methyl-3-(all-trans-polyprenyl)benzene-1,4-diol + Reduced acceptor + Oxygen <=> 3-Demethylubiquinol + Acceptor + H2O (R12067, EC 1.14.99.60). Catalysed by 3-demethoxyubiquinol 3-hydroxylase: ubiF (F0320_05680).
9. 3-Demethylubiquinol <=> Ubiquinol. S-Adenosyl-L-methionine + 3-Demethylubiquinol <=> S-Adenosyl-L-homocysteine + Ubiquinol (R12657, EC 2.1.1.64). Catalysed by 2-polyprenyl-6-hydroxyphenyl methylase / 3-demethylubiquinone-9 3-methyltransferase: ubiG.

C5 isoprenoid biosynthesis, non-mevalonate pathway (module M00096, complete in this genome):
1. D-Glyceraldehyde 3-phosphate + Pyruvate <=> 1-Deoxy-D-xylulose 5-phosphate. Pyruvate + D-Glyceraldehyde 3-phosphate <=> 1-Deoxy-D-xylulose 5-phosphate + CO2 (R05636, EC 2.2.1.7). Catalysed by 1-deoxy-D-xylulose-5-phosphate synthase: dxs (F0320_04495).
2. 1-Deoxy-D-xylulose 5-phosphate <=> 2-C-Methyl-D-erythritol 4-phosphate. 2-C-Methyl-D-erythritol 4-phosphate + NADP+ <=> 1-Deoxy-D-xylulose 5-phosphate + NADPH + H+ (R05688, EC 1.1.1.267). Catalysed by 1-deoxy-D-xylulose-5-phosphate reductoisomerase: ispC (F0320_03670).
3. 2-C-Methyl-D-erythritol 4-phosphate <=> 4-(Cytidine 5'-diphospho)-2-C-methyl-D-erythritol. 2-C-Methyl-D-erythritol 4-phosphate + CTP <=> 4-(Cytidine 5'-diphospho)-2-C-methyl-D-erythritol + Diphosphate (R05633, EC 2.7.7.60). Catalysed by 2-C-methyl-D-erythritol 4-phosphate cytidylyltransferase: ispD (F0320_17185).
4. 4-(Cytidine 5'-diphospho)-2-C-methyl-D-erythritol <=> 2-Phospho-4-(cytidine 5'-diphospho)-2-C-methyl-D-erythritol. 4-(Cytidine 5'-diphospho)-2-C-methyl-D-erythritol + ATP <=> 2-Phospho-4-(cytidine 5'-diphospho)-2-C-methyl-D-erythritol + ADP (R05634, EC 2.7.1.148). Catalysed by 4-diphosphocytidyl-2-C-methyl-D-erythritol kinase: ispE (F0320_12455).
5. 2-Phospho-4-(cytidine 5'-diphospho)-2-C-methyl-D-erythritol <=> 2-C-Methyl-D-erythritol 2,4-cyclodiphosphate. 2-Phospho-4-(cytidine 5'-diphospho)-2-C-methyl-D-erythritol <=> 2-C-Methyl-D-erythritol 2,4-cyclodiphosphate + CMP (R05637, EC 4.6.1.12). Catalysed by 2-C-methyl-D-erythritol 2,4-cyclodiphosphate synthase: ispF (F0320_17180).
6. 2-C-Methyl-D-erythritol 2,4-cyclodiphosphate <=> 1-Hydroxy-2-methyl-2-butenyl 4-diphosphate. 2-C-Methyl-D-erythritol 2,4-cyclodiphosphate + 2 Reduced ferredoxin <=> 1-Hydroxy-2-methyl-2-butenyl 4-diphosphate + H2O + 2 Oxidized ferredoxin (R08689, EC 1.17.7.1). Catalysed by (E)-4-hydroxy-3-methylbut-2-enyl-diphosphate synthase: ispG (F0320_15985). Alternatively: 1-Hydroxy-2-methyl-2-butenyl 4-diphosphate + H2O + Oxidized flavodoxin <=> 2-C-Methyl-D-erythritol 2,4-cyclodiphosphate + Reduced flavodoxin (R10859, EC 1.17.7.3). Catalysed by (E)-4-hydroxy-3-methylbut-2-enyl-diphosphate synthase: ispG.
7. 1-Hydroxy-2-methyl-2-butenyl 4-diphosphate <=> Isopentenyl diphosphate. 1-Hydroxy-2-methyl-2-butenyl 4-diphosphate + 2 Reduced ferredoxin + 2 H+ <=> Isopentenyl diphosphate + 2 Oxidized ferredoxin + H2O (R05884, EC 1.17.7.4). Catalysed by 4-hydroxy-3-methylbut-2-en-1-yl diphosphate reductase: ispH (F0320_03065).
8. Isopentenyl diphosphate <=> Dimethylallyl diphosphate (R01123, EC 5.3.3.2). Catalysed by isopentenyl-diphosphate Delta-isomerase: idi (F0320_17660).

Siroheme biosynthesis, glutamyl-tRNA => siroheme (module M00846, complete in this genome):
1. L-Glutamyl-tRNA(Glu) <=> (S)-4-Amino-5-oxopentanoate. Reaction R04109 (hemA), as in step 2 of module M00121.
2. (S)-4-Amino-5-oxopentanoate <=> 5-Aminolevulinate. Reaction R02272 (hemL), as in step 3 of module M00121.
3. 5-Aminolevulinate <=> Porphobilinogen. Reaction R00036 (hemB), as in step 4 of module M00121.
4. Porphobilinogen <=> Hydroxymethylbilane. Reaction R00084 (hemC), as in step 5 of module M00121.
5. Hydroxymethylbilane <=> Uroporphyrinogen III. Reaction R03165 (hemD), as in step 6 of module M00121.
6. Uroporphyrinogen III <=> Precorrin 2. 2 S-Adenosyl-L-methionine + Uroporphyrinogen III <=> 2 S-Adenosyl-L-homocysteine + Precorrin 2 (R03194, EC 2.1.1.107). Catalysed by uroporphyrin-III C-methyltransferase / precorrin-2 dehydrogenase / sirohydrochlorin ferrochelatase: cysG (F0320_17215), cysG (F0320_19930); uroporphyrin-III C-methyltransferase: hemX (F0320_20805).
7. Precorrin 2 <=> Sirohydrochlorin. Precorrin 2 + NAD+ <=> Sirohydrochlorin + NADH + H+ (R03947, EC 1.3.1.76). Catalysed by uroporphyrin-III C-methyltransferase / precorrin-2 dehydrogenase / sirohydrochlorin ferrochelatase: cysG.
8. Sirohydrochlorin <=> Siroheme. Siroheme + 2 H+ <=> Fe2+ + Sirohydrochlorin (R02864, EC 4.99.1.4). Catalysed by uroporphyrin-III C-methyltransferase / precorrin-2 dehydrogenase / sirohydrochlorin ferrochelatase: cysG.

Ubiquinone biosynthesis, O2-independent, prokaryotes, chorismate (+ polyprenyl-PP) => ubiquinol (module M00989, complete in this genome):
1. Chorismate <=> 4-Hydroxybenzoate. Reaction R01302 (ubiC), as in step 1 of module M00117.
2. 4-Hydroxybenzoate + all-trans-Polyprenyl diphosphate <=> 4-Hydroxy-3-polyprenylbenzoate. Reaction R05000 (ubiA), as in step 2 of module M00117.
3. 4-Hydroxy-3-polyprenylbenzoate <=> 2-Polyprenylphenol. Reaction R04985 (ubiD, F0320_15185, F0320_17130), as in step 3 of module M00117.
4. 2-Polyprenylphenol <=> 2-Polyprenyl-6-hydroxyphenol. 2-Polyprenylphenol + Prephenate + Acceptor <=> 2-Polyprenyl-6-hydroxyphenol + Phenylpyruvate + CO2 + Reduced acceptor (R13439, EC 1.97.1.15). Catalysed by 2-(all-trans-polyprenyl)phenol 6-hydroxylase (prephenate) UbiU: F0320_18950; 2-(all-trans-polyprenyl)phenol 6-hydroxylase (prephenate) UbiV: F0320_18955.
5. 2-Polyprenyl-6-hydroxyphenol <=> 2-Polyprenyl-6-methoxyphenol. Reaction R08769 (ubiG), as in step 5 of module M00117.
6. 2-Polyprenyl-6-methoxyphenol <=> 2-Methoxy-6-all-trans-polyprenyl-1,4-benzoquinol. 2-Polyprenyl-6-methoxyphenol + Prephenate + Acceptor <=> 2-Methoxy-6-all-trans-polyprenyl-1,4-benzoquinol + Phenylpyruvate + CO2 + Reduced acceptor (R13440, EC 1.97.1.15). Catalysed by 2-(all-trans-polyprenyl)phenol 6-hydroxylase (prephenate) UbiU: F0320_18950; 2-(all-trans-polyprenyl)phenol 6-hydroxylase (prephenate) UbiV: F0320_18955.
7. 2-Methoxy-6-all-trans-polyprenyl-1,4-benzoquinol <=> 5-Methoxy-2-methyl-3-(all-trans-polyprenyl)benzene-1,4-diol. Reaction R09737 (ubiE), as in step 7 of module M00117.
8. 5-Methoxy-2-methyl-3-(all-trans-polyprenyl)benzene-1,4-diol <=> 3-Demethylubiquinol. 5-Methoxy-2-methyl-3-(all-trans-polyprenyl)benzene-1,4-diol + Prephenate + Acceptor <=> 3-Demethylubiquinol + Phenylpyruvate + CO2 + Reduced acceptor (R13441, EC 1.97.1.15). Catalysed by 2-(all-trans-polyprenyl)phenol 6-hydroxylase (prephenate) UbiU: F0320_18950; 2-(all-trans-polyprenyl)phenol 6-hydroxylase (prephenate) UbiV: F0320_18955.
9. 3-Demethylubiquinol <=> Ubiquinol. Reaction R12657 (ubiG), as in step 9 of module M00117.

Shikimate pathway, phosphoenolpyruvate + erythrose-4P => chorismate (module M00022, complete in this genome):
1. Phosphoenolpyruvate + D-Erythrose 4-phosphate <=> 2-Dehydro-3-deoxy-D-arabino-heptonate 7-phosphate. Phosphoenolpyruvate + D-Erythrose 4-phosphate + H2O <=> 2-Dehydro-3-deoxy-D-arabino-heptonate 7-phosphate + Orthophosphate (R01826, EC 2.5.1.54). Catalysed by 3-deoxy-7-phosphoheptulonate synthase: aroG (F0320_06020), aroH (F0320_08775), aroF (F0320_16380).
2. 2-Dehydro-3-deoxy-D-arabino-heptonate 7-phosphate <=> 3-Dehydroquinate. 2-Dehydro-3-deoxy-D-arabino-heptonate 7-phosphate <=> 3-Dehydroquinate + Orthophosphate (R03083, EC 4.2.3.4). Catalysed by 3-dehydroquinate synthase: aroB (F0320_19965).
3. 3-Dehydroquinate <=> 3-Dehydroshikimate. 3-Dehydroquinate <=> 3-Dehydroshikimate + H2O (R03084, EC 4.2.1.10). Catalysed by 3-dehydroquinate dehydratase II: aroQ (F0320_19430).
4. 3-Dehydroshikimate <=> Shikimate. Shikimate + NADP+ <=> 3-Dehydroshikimate + NADPH + H+ (R02413, EC 1.1.1.25). Catalysed by shikimate dehydrogenase: aroE (F0320_19565).
5. Shikimate <=> Shikimate 3-phosphate. ATP + Shikimate <=> ADP + Shikimate 3-phosphate (R02412, EC 2.7.1.71). Catalysed by shikimate kinase: aroL (F0320_04335), aroK (F0320_19970).
6. Shikimate 3-phosphate <=> 5-O-(1-Carboxyvinyl)-3-phosphoshikimate. Phosphoenolpyruvate + Shikimate 3-phosphate <=> Orthophosphate + 5-O-(1-Carboxyvinyl)-3-phosphoshikimate (R03460, EC 2.5.1.19). Catalysed by 3-phosphoshikimate 1-carboxyvinyltransferase: aroA (F0320_06985).
7. 5-O-(1-Carboxyvinyl)-3-phosphoshikimate <=> Chorismate. 5-O-(1-Carboxyvinyl)-3-phosphoshikimate <=> Chorismate + Orthophosphate (R01714, EC 4.2.3.5). Catalysed by chorismate synthase: aroC (F0320_15275).

Tryptophan biosynthesis, chorismate => tryptophan (module M00023, complete in this genome):
1. Chorismate <=> Anthranilate. Chorismate + Ammonia <=> Anthranilate + Pyruvate + H2O (R00985, EC 4.1.3.27). Catalysed by anthranilate synthase component I: F0320_12000; anthranilate synthase/phosphoribosyltransferase: trpD (F0320_12005). Alternatively: Chorismate + L-Glutamine <=> Anthranilate + Pyruvate + L-Glutamate (R00986, EC 4.1.3.27). Catalysed by anthranilate synthase component I: F0320_12000; anthranilate synthase/phosphoribosyltransferase: trpD.
2. Anthranilate <=> N-(5-Phospho-D-ribosyl)anthranilate. N-(5-Phospho-D-ribosyl)anthranilate + Diphosphate <=> Anthranilate + 5-Phospho-alpha-D-ribose 1-diphosphate (R01073, EC 2.4.2.18). Catalysed by anthranilate synthase/phosphoribosyltransferase: trpD.
3. N-(5-Phospho-D-ribosyl)anthranilate <=> 1-(2-Carboxyphenylamino)-1-deoxy-D-ribulose 5-phosphate (R03509, EC 5.3.1.24). Catalysed by indole-3-glycerol phosphate synthase / phosphoribosylanthranilate isomerase: trpCF (F0320_12010).
4. 1-(2-Carboxyphenylamino)-1-deoxy-D-ribulose 5-phosphate <=> Indoleglycerol phosphate. 1-(2-Carboxyphenylamino)-1-deoxy-D-ribulose 5-phosphate <=> Indoleglycerol phosphate + CO2 + H2O (R03508, EC 4.1.1.48). Catalysed by indole-3-glycerol phosphate synthase / phosphoribosylanthranilate isomerase: trpCF.
5. Indoleglycerol phosphate <=> L-Tryptophan. L-Serine + Indoleglycerol phosphate <=> L-Tryptophan + D-Glyceraldehyde 3-phosphate + H2O (R02722, EC 4.2.1.20). Catalysed by tryptophan synthase alpha chain: trpA (F0320_12020); tryptophan synthase beta chain: trpB (F0320_12015).

Glyoxylate cycle (module M00012, complete in this genome):
1. Acetyl-CoA + Oxaloacetate <=> Citrate. Citrate + CoA <=> Acetyl-CoA + H2O + Oxaloacetate (R00351, EC 2.3.3.1). Catalysed by citrate synthase: F0320_05875.
2. Citrate <=> cis-Aconitate. Citrate <=> cis-Aconitate + H2O (R01325, EC 4.2.1.3). Catalysed by aconitate hydratase 2 / 2-methylisocitrate dehydratase: acnB (F0320_03445), acnB (F0320_11275); aconitate hydratase A / 2-methylisocitrate dehydratase: acnA (F0320_11930).
3. cis-Aconitate <=> Isocitrate. Isocitrate <=> cis-Aconitate + H2O (R01900, EC 4.2.1.3). Catalysed by aconitate hydratase 2 / 2-methylisocitrate dehydratase: acnB; aconitate hydratase A / 2-methylisocitrate dehydratase: acnA.
4. Isocitrate <=> Glyoxylate. Isocitrate <=> Succinate + Glyoxylate (R00479, EC 4.1.3.1). Catalysed by isocitrate/methylisocitrate lyase: aceA (F0320_01075).
5. Acetyl-CoA + Glyoxylate <=> (S)-Malate. (S)-Malate + CoA <=> Acetyl-CoA + H2O + Glyoxylate (R00472, EC 2.3.3.9). Catalysed by malate synthase: aceB (F0320_01070).
6. (S)-Malate <=> Oxaloacetate. (S)-Malate + NAD+ <=> Oxaloacetate + NADH + H+ (R00342, EC 1.1.1.37). Catalysed by malate dehydrogenase: mdh (F0320_19320).

Threonine biosynthesis, aspartate => homoserine => threonine (module M00018, complete in this genome):
1. L-Aspartate <=> 4-Phospho-L-aspartate. ATP + L-Aspartate <=> ADP + 4-Phospho-L-aspartate (R00480, EC 2.7.2.4). Catalysed by aspartate kinase: lysC (F0320_01125); bifunctional aspartokinase / homoserine dehydrogenase 1: thrA (F0320_02965); bifunctional aspartokinase / homoserine dehydrogenase 2: F0320_21140.
2. 4-Phospho-L-aspartate <=> L-Aspartate 4-semialdehyde. L-Aspartate 4-semialdehyde + Orthophosphate + NADP+ <=> 4-Phospho-L-aspartate + NADPH + H+ (R02291, EC 1.2.1.11). Catalysed by aspartate-semialdehyde dehydrogenase: asd (F0320_20155).
3. L-Aspartate 4-semialdehyde <=> L-Homoserine. L-Homoserine + NAD+ <=> L-Aspartate 4-semialdehyde + NADH + H+ (R01773, EC 1.1.1.3). Catalysed by bifunctional aspartokinase / homoserine dehydrogenase 1: thrA; bifunctional aspartokinase / homoserine dehydrogenase 2: F0320_21140. Alternatively: L-Homoserine + NADP+ <=> L-Aspartate 4-semialdehyde + NADPH + H+ (R01775, EC 1.1.1.3). Catalysed by bifunctional aspartokinase / homoserine dehydrogenase 1: thrA; bifunctional aspartokinase / homoserine dehydrogenase 2: F0320_21140.
4. L-Homoserine <=> O-Phospho-L-homoserine. ATP + L-Homoserine <=> ADP + O-Phospho-L-homoserine (R01771, EC 2.7.1.39). Catalysed by homoserine kinase: thrB (F0320_02970).
5. O-Phospho-L-homoserine <=> L-Threonine. O-Phospho-L-homoserine + H2O <=> L-Threonine + Orthophosphate (R01466, EC 4.2.3.1). Catalysed by threonine synthase: thrC (F0320_02975).

Trehalose biosynthesis, D-glucose-1P => trehalose (module M00565, complete in this genome):
1. D-Glucose 1-phosphate <=> ADP-glucose. ATP + D-Glucose 1-phosphate <=> Diphosphate + ADP-glucose (R00948, EC 2.7.7.27). Catalysed by glucose-1-phosphate adenylyltransferase: glgC (F0320_20140).
2. ADP-glucose <=> Amylose. ADP-glucose + Amylose <=> ADP + Amylose (R02421, EC 2.4.1.21). Catalysed by starch synthase: glgA (F0320_20135).
3. Amylose <=> Starch (R02110, EC 2.4.1.18). Catalysed by 1,4-alpha-glucan branching enzyme: glgB (F0320_20150).
4. Starch <=> Maltodextrin. Starch + n H2O <=> (n+1) Maltodextrin (R11261, EC 3.2.1.68). Catalysed by isoamylase: glgX (F0320_10920).
5. Maltodextrin <=> 1-alpha-D-[(1->4)-alpha-D-Glucosyl](n-1)-alpha-D-glucopyranoside (R01824, EC 5.4.99.15). Catalysed by (1->4)-alpha-D-glucan 1-alpha-D-glucosylmutase: treY (F0320_10925).
6. 1-alpha-D-[(1->4)-alpha-D-Glucosyl](n-1)-alpha-D-glucopyranoside <=> alpha,alpha-Trehalose. 1-alpha-D-[(1->4)-alpha-D-Glucosyl](n-1)-alpha-D-glucopyranoside + H2O <=> alpha,alpha-Trehalose + Maltodextrin (R11256, EC 3.2.1.141). Catalysed by maltooligosyltrehalose trehalohydrolase: treZ (F0320_10930).

Pantothenate biosynthesis, valine/L-aspartate => pantothenate (module M00119, complete in this genome):
1. L-Valine <=> 3-Methyl-2-oxobutanoic acid. Reaction R01214 (ilvE), as in step 5 of module M00019.
2. 3-Methyl-2-oxobutanoic acid <=> 2-Dehydropantoate. 5,10-Methylenetetrahydrofolate + 3-Methyl-2-oxobutanoic acid + H2O <=> Tetrahydrofolate + 2-Dehydropantoate (R01226, EC 2.1.2.11). Catalysed by 3-methyl-2-oxobutanoate hydroxymethyltransferase: panB (F0320_03520).
